poly(ribitol phosphate) wall teichoic acid biosynthesis I (B. subtilis) in an organism or community that the file does not name
Subsystem of SRR22360824_bin.10 (ParkinsonLab/Chicken_microbiome), a genome-scale metabolic model of an organism or community that the file does not name. It holds 3 reactions and 1 gene.

1. UDP-N-acetyl-D-glucosamine 2-epimerase (rxn00292_c0), EC 5.1.3.14
   H2O + UDP-N-acetylglucosamine => UDP + N-Acetyl-D-mannosamine  (cytosol)
   Genes: k141_143885_4668_3535

2. UDP-N-acetyl-D-glucosamine 2-epimerase (rxn00297_c0), EC 5.1.3.14
   UDP-N-acetylglucosamine <=> UDP-N-acetyl-D-mannosamine  (cytosol)
   Genes: k141_143885_4668_3535

3. N-acetyl-D-mannosamine N-acetylmannosaminohydrolase (rxn01953_c0), EC 5.1.3.14
   H2O + UDP-N-acetyl-D-mannosamine => UDP + N-Acetyl-D-mannosamine  (cytosol)
   Genes: k141_143885_4668_3535